# RNA degradation - Acidithiobacillus ferrooxidans ATCC 23270
KEGG pathway afr03018
Organism: Acidithiobacillus ferrooxidans ATCC 23270 (Prokaryotes > Bacteria > other Pseudomonadota > Acidithiobacillus)
The steps and any description are KEGG's general ones. This genome's genes are matched to them by orthology.
Class: Genetic Information Processing > Folding, sorting and degradation

Genes:
AFE_2173: NUDIX hydrolase [K08311; EC 3.6.1.-]
AFE_2220: ribonuclease, Rne/Rng family [K08300; EC 3.1.26.12]
eno (AFE_0849): enolase [K01689; EC 4.2.1.11]
pnp (AFE_0395): polyribonucleotide nucleotidyltransferase [K00962; EC 2.7.7.8]
rhlE (AFE_1433): ATP-dependent RNA helicase RhlE [K11927; EC 5.6.2.7]
vacB (AFE_1891): ribonuclease R [K12573; EC 3.1.13.1]
AFE_0589: ATP-dependent RNA helicase, DEAD/DEAH box family [K05592; EC 5.6.2.7]
recQ (AFE_2194): ATP-dependent DNA helicase RecQ [K03654; EC 5.6.2.4]
rho (AFE_0658): transcription termination factor Rho [K03628]
dnaK (AFE_2665): chaperone protein Dnak [K04043]
groEL (AFE_0542): chaperonin, 60 kDa [K04077; EC 5.6.1.7]
hfq (AFE_1884): RNA chaperone Hfq [K03666]
ppk (AFE_1876): polyphosphate kinase [K00937; EC 2.7.4.1]
AFE_1892: conserved hypothetical protein [K22468; EC 2.7.4.34]
pcnB (AFE_1775): polyA polymerase [K00970; EC 2.7.7.19]
